De Novo Triacylglycerol Biosynthesis TG(18:3(6Z,9Z,12Z)/22:0/20:2(11Z,14Z)) (SMP0033361, PW034263)

Organism: Homo sapiens
Category: Metabolite Pathway / Metabolic

Steps:
1. NADH + Dihydroxyacetone phosphate + Hydrogen Ion => NAD + Glycerol 3-phosphate; catalyst: Glycerol-3-phosphate dehydrogenase [NAD(+)], cytoplasmic (GPD1)
2. gamma-Linolenoyl-CoA + Glycerol 3-phosphate => Coenzyme A + LPA(18:3(6Z,9Z,12Z)/0:0); catalyst: Glycerol-3-phosphate acyltransferase 1, mitochondrial (GPAM)
3. LPA(18:3(6Z,9Z,12Z)/0:0) + Docosanoyl-CoA => Coenzyme A + PA(18:3(6Z,9Z,12Z)/22:0); catalyst: 1-acyl-sn-glycerol-3-phosphate acyltransferase alpha (AGPAT1)
4. Water + PA(18:3(6Z,9Z,12Z)/22:0) => DG(18:3(6Z,9Z,12Z)/22:0/0:0) + Phosphate; catalyst: Phosphatidate phosphatase LPIN1 (LPIN1)
5. DG(18:3(6Z,9Z,12Z)/22:0/0:0) + Eicosadienoyl-CoA => Coenzyme A + TG(18:3(6Z,9Z,12Z)/22:0/20:2(11Z,14Z)); catalyst: Diacylglycerol O-acyltransferase 1 (DGAT1)

Linked pathways:
Glycolysis via Dihydroxyacetone phosphate

Proteins:
Glycerol-3-phosphate acyltransferase 1, mitochondrial (GPAM, Q9HCL2); Glycerol-3-phosphate dehydrogenase [NAD(+)], cytoplasmic (GPD1, P21695); 1-acyl-sn-glycerol-3-phosphate acyltransferase alpha (AGPAT1, Q99943); Diacylglycerol O-acyltransferase 1 (DGAT1, O75907); Phosphatidate phosphatase LPIN1 (LPIN1, Q14693)

Metabolites:
Coenzyme A; DG(18:3(6Z,9Z,12Z)/22:0/0:0); Dihydroxyacetone phosphate; Docosanoyl-CoA; Eicosadienoyl-CoA; Glycerol 3-phosphate; Hydrogen Ion; LPA(18:3(6Z,9Z,12Z)/0:0); NAD; NADH; PA(18:3(6Z,9Z,12Z)/22:0); Phosphate; TG(18:3(6Z,9Z,12Z)/22:0/20:2(11Z,14Z)); Water; gamma-Linolenoyl-CoA

Description:
A triglyceride (TG, triacylglycerol, TAG, or triacylglyceride) is an ester derived from glycerol and three fatty acids. Triglycerides are the main constituents of body fat in humans and other animals, as well as vegetable fat. They are also present in the blood to enable the bidirectional transference of adipose fat and blood glucose from the liver, and are a major component of human skin oils. (Wikipedia) De novo biosynthesis of triglycerides is also known as the phosphatidic acid pathway, and it is mainly associated with the liver and adipose tissue. All membrane-localized enzymes are coloured dark green in the image. First, dihydroxyacetone phosphate (or glycerone phosphate) from glycolysis is used by the cytosolic enzyme glycerol-3-phosphate dehydrogenase [NAD(+)] to synthesize sn-glycerol 3-phosphate. Second, the mitochondrial outer membrane enzyme glycerol-3-phosphate acyltransferase esterifies an acyl-group to the sn-1 position of sn-glycerol 3-phosphate to form 1-acyl-sn-glycerol 3-phosphate (lysophosphatidic acid or LPA). The next three steps are localized to the endoplasmic reticulum membrane. The enzyme 1-acyl-sn-glycerol-3-phosphate acyltransferase converts LPA into phosphatidic acid (1,2-diacyl-sn-glycerol 3-phosphate) by esterifying an acyl-group to the sn-2 position of the glycerol backbone. Next, magnesium-dependent phosphatidate phosphatase catalyzes the conversion of phosphatidic acid into diacylglycerol. Last, the enzyme diacylglycerol O-acyltransferase synthesizes triacylglycerol from diacylglycerol and a fatty acyl-CoA.

References:
PMID 18238778, PMID 21873652, PMID 16214399, PMID 8944226, PMID 24549054, PMID 7772607, PMID 14702039, PMID 17974005